Lactobacillus iners UPII 143-D (Tjmoutinho/Lactobacillus): D-Glutamine and D-glutamate metabolism
Organism: Lactobacillus iners
3 reactions and 2 genes.
The model file names no subsystems; reactions are grouped by the subsystem or pathway that their identifiers have in BiGG, VMH, KEGG or MetaCyc, so a group may be only a fragment of its pathway.

- L-Glutamate <-> D-Glutamate in the cytosol. glutamate racemase (EC 5.1.1.3), encoded by 928327_._3_._peg_._655.
- ATP + D-Glutamate + UDP-N-acetylmuramoyl-L-alanine -> ADP + Phosphate + H+ + UDP-N-acetylmuramoyl-L-alanyl-D-glutamate in the cytosol. UDP-N-acetylmuramoyl-L-alanine:D-glutamate ligase(ADP-forming) (EC 6.3.2.9), encoded by 928327_._3_._peg_._422.
- ATP + L-Alanine + UDP-MurNAc -> ADP + Phosphate + H+ + UDP-N-acetylmuramoyl-L-alanine in the cytosol. UDP-N-acetylmuramate:L-alanine ligase (ADP-forming) (EC 6.3.2.8), no gene assigned.

Genes: 928327_._3_._peg_._422, 928327_._3_._peg_._655